Vitamin B2 metabolism in Propionibacterium jensenii DSM 20535
Subsystem of AGORA 1.03 Propionibacterium jensenii DSM 20535, a genome-scale metabolic model of Propionibacterium jensenii DSM 20535. It holds 12 reactions and 8 genes.

1. 3,4-Dihydroxy-2-butanone-4-phosphate synthase (DB4PS), EC 4.1.99.12
   D-ribulose 5-phosphate(2-) -> 3,4-dihydroxy-2-butanone 4-phosphate + Formate + H+  (cytosol)
   Genes: g.207245.CDS.1243 and g.207245.CDS.1243

2. riboflavin synthase (RBFSa), EC 2.5.1.78, 2.5.1.9
   4-(1-D-Ribitylamino)-5-aminouracil + 3,4-dihydroxy-2-butanone 4-phosphate -> 6,7-Dimethyl-8-(1-D-ribityl)lumazine + 2 H2O + phosphate  (cytosol)
   Genes: g.207245.CDS.1288

3. riboflavin synthase (RBFSb), EC 2.5.1.9
   2 6,7-Dimethyl-8-(1-D-ribityl)lumazine -> 4-(1-D-Ribitylamino)-5-aminouracil + Riboflavin  (cytosol)
   Genes: g.207245.CDS.1640

4. flavin reductase (NAD) (FLVRx), EC 1.5.1.36, 1.5.1.41
   H+ + NADH + Riboflavin -> NAD+ + Reduced riboflavin  (cytosol)
   Genes: g.207245.CDS.1013

5. Riboflavin Kinase (RBFK), EC 2.7.1.26
   ATP + Riboflavin -> ADP + FMN + H+  (cytosol)
   Genes: g.207245.CDS.283 and g.207245.CDS.283

6. FMN Adenylyltransferase (FMNAT), EC 2.7.7.2
   ATP + FMN + H+ -> FAD + Diphosphate  (cytosol)
   Genes: g.207245.CDS.283 and g.207245.CDS.283

7. Ferroxidase (FERO), EC 1.16.3.1
   4 Fe2+ + 4 H+ + O2 -> 4 Fe3+ + 2 H2O  (cytosol)
   Genes: g.207245.CDS.585

8. GTP cyclohydrolase II (GTPCII)
   GTP + 3 H2O -> 2,5-Diamino-6-hydroxy-4-(5-phosphoribosylamino)-pyrimidine + Formate + 2 H+ + Diphosphate  (cytosol)
   Genes: g.207245.CDS.1243

9. diaminohydroxyphosphoribosylaminopyrimidine deaminase (DHPPDA)
   2,5-Diamino-6-hydroxy-4-(5-phosphoribosylamino)-pyrimidine + H2O + H+ -> 5-Amino-6-(5-phosphoribosylamino)uracil + Ammonium  (cytosol)
   Genes: g.207245.CDS.1585 and g.207245.CDS.1585

10. 5-amino-6-(5-phosphoribosylamino)uracil reductase (APRAUR), EC 1.1.1.193
   5-Amino-6-(5-phosphoribosylamino)uracil + H+ + NADPH -> 5-Amino-6-(5-phosphoribitylamino)uracil + NADP+  (cytosol)
   Genes: g.207245.CDS.1585 or g.207245.CDS.1585

11. pyrimidine phosphatase (PMDPHT), EC 3.1.3.-, 3.1.3.104
   5-Amino-6-(5-phosphoribitylamino)uracil + H2O -> 4-(1-D-Ribitylamino)-5-aminouracil + phosphate  (cytosol)
   Genes: unknown gene

12. GTP diphosphokinase (GTPDPK), EC 2.7.6.5
   ATP + GTP -> AMP + Guanosine 3-diphosphate 5-triphosphate + H+  (cytosol)
   Genes: g.207245.CDS.264